# Cardiolipin Biosynthesis CL(a-13:0/i-13:0/22:0/23:0) (PW448159)

Organism: Mus musculus
Category: Metabolic
Propagated by homology from PW386517

## Summary
Cardiolipin (CL) is an important component of the inner mitochondrial membrane where it constitutes about 20% of the total lipid composition. It is essential for the optimal function of numerous enzymes that are involved in mitochondrial energy metabolism (Wikipedia). Cardiolipin biosynthesis occurs mainly in the mitochondria, but there also exists an alternative synthesis route for CDP-diacylglycerol that takes place in the endoplasmic reticulum. This second route may supplement this pathway. All membrane-localized enzymes are coloured dark green in the image. First, dihydroxyacetone phosphate (or glycerone phosphate) from glycolysis is used by the cytosolic enzyme glycerol-3-phosphate dehydrogenase [NAD(+)] to synthesize sn-glycerol 3-phosphate. Second, the mitochondrial outer membrane enzyme glycerol-3-phosphate acyltransferase esterifies an acyl-group to the sn-1 position of sn-glycerol 3-phosphate to form 1-acyl-sn-glycerol 3-phosphate (lysophosphatidic acid or LPA). Third, the enzyme 1-acyl-sn-glycerol-3-phosphate acyltransferase converts LPA into phosphatidic acid (PA or 1,2-diacyl-sn-glycerol 3-phosphate) by esterifying an acyl-group to the sn-2 position of the glycerol backbone. PA is then transferred to the inner mitochondrial membrane to continue cardiolipin synthesis. Fourth, magnesium-dependent phosphatidate cytidylyltransferase catalyzes the conversion of PA into CDP-diacylglycerol. Fifth, CDP-diacylglycerol--glycerol-3-phosphate 3-phosphatidyltransferase synthesizes phosphatidylglycerophosphate (PGP). Sixth, phosphatidylglycerophosphatase and protein-tyrosine phosphatase dephosphorylates PGP to form phosphatidylglycerol (PG). Last, cardiolipin synthase catalyzes the synthesis of cardiolipin by transferring a phosphatidyl group from a second CDP-diacylglycerol to PG. It requires a divalent metal cation cofactor.

## Reactions among these elements
1. Dihydroxyacetone phosphate + NADH => Glycerol 3-phosphate + NAD; catalyst: Glycerol-3-phosphate dehydrogenase [NAD(+)], cytoplasmic (Gpd1)
2. Anteisotridecanoyl-CoA + Glycerol 3-phosphate => Coenzyme A + LysoPA(a-13:0/0:0); catalyst: Glycerol-3-phosphate acyltransferase
3. LysoPA(a-13:0/0:0) + Isotridecanoyl-CoA => PA(a-13:0/i-13:0) + Coenzyme A; catalyst: 1-Acyl-sn-glycerol-3-phosphate acyltransferase epsilon
4. Cytidine triphosphate + PA(a-13:0/i-13:0) => Pyrophosphate + CDP-DG(a-13:0/i-13:0); catalyst: Phosphatidate cytidylyltransferase 2
5. CDP-DG(a-13:0/i-13:0) + Glycerol 3-phosphate => PGP(a-13:0/i-13:0) + Cytidine monophosphate; catalyst: CDP-diacylglycerol--glycerol-3-phosphate 3-phosphatidyltransferase, mitochondrial

## Proteins
Glycerol-3-phosphate dehydrogenase [NAD(+)], cytoplasmic (Gpd1, P13707); Glycerol-3-phosphate dehydrogenase [NAD(+)], cytoplasmic (Gpd1, Q5DTS5); 1-Acyl-sn-glycerol-3-phosphate acyltransferase epsilon (Agpat5, Q9D1E8); 1-acyl-sn-glycerol-3-phosphate acyltransferase epsilon (Agpat5, Q8CGN6); Phosphatidate cytidylyltransferase 2 (Cds2, Q99L43); Phosphatidate cytidylyltransferase 2 (Cds2, Q6NSU1); CDP-diacylglycerol--glycerol-3-phosphate 3-phosphatidyltransferase, mitochondrial (Pgs1, Q8BHF7); CDP-diacylglycerol--glycerol-3-phosphate 3-phosphatidyltransferase, mitochondrial (Pgs1, Q8R4R7); Phosphatidylglycerophosphatase and protein-tyrosine phosphatase 1 (Ptpmt1, Q66GT5); Phosphatidylglycerophosphatase and protein-tyrosine phosphatase 1 (Ptpmt1, Q9D622); Glycerol-3-phosphate acyltransferase; Cardiolipin synthase

## Genes in the diagram
Gpam, Crls1

## Metabolites
Anteisotridecanoyl-CoA; CDP-DG(a-13:0/i-13:0); Coenzyme A; Cytidine monophosphate; Cytidine triphosphate; Dihydroxyacetone phosphate; Glycerol 3-phosphate; Hydrogen Ion; Isotridecanoyl-CoA; LysoPA(a-13:0/0:0); NAD; NADH; PA(a-13:0/i-13:0); PG(16:0/16:0); PGP(a-13:0/i-13:0); Phosphate; Pyrophosphate; Water